1262893.0 (lanl/friendlyNets): Fatty acid biosynthesis
Organism: Eubacterium sp. CAG:786
24 reactions and 12 genes.
The model file names no subsystems; reactions are grouped by the subsystem or pathway that their identifiers have in BiGG, VMH, KEGG or MetaCyc, so a group may be only a fragment of its pathway.

1. (3R)-3-Hydroxybutanoyl-[acyl-carrier-protein] hydro-lyase, EC 2.3.1.85, 2.3.1.86, 4.2.1.58
   (R)-3-Hydroxyoctanoyl-[acyl-carrier protein] <-> (2E)-Octenoyl-[acp] + H2O  (cytosol)
   Genes: CCY19955.1 or CCY19596.1

2. (3R)-3-Hydroxybutanoyl-[acyl-carrier-protein] hydro-lyase, EC 4.2.1.58
   (R)-3-Hydroxybutanoyl-[acyl-carrier protein] <-> But-2-enoyl-[acyl-carrier protein] + H2O  (cytosol)
   Genes: CCY19955.1 or CCY19596.1

3. (3R)-3-Hydroxypalmitoyl-[acyl-carrier-protein] hydro-lyase, EC 2.3.1.85, 2.3.1.86, 4.2.1.59
   HMA <-> (2E)-Tetradecenoyl-[acp] + H2O  (cytosol)
   Genes: CCY19955.1 or CCY19596.1

4. (3R)-3-Hydroxypalmitoyl-[acyl-carrier-protein]:NADP+ oxidoreductase, EC 1.1.1.100, 2.3.1.85, 2.3.1.86
   R-3-hydroxypalmitoyl-acyl-carrierprotein- + NADP <-> 3-oxohexadecanoyl-acp + NADPH  (cytosol)
   Genes: CCY20001.1

5. (3R)-3-Hydroxydodecanoyl-[acyl-carrier-protein]:NADP+ oxidoreductase, EC 1.1.1.100, 2.3.1.85, 2.3.1.86
   D-3-Hydroxydodecanoyl-[acp] + NADP <-> NADPH + 3-oxododecanoyl-acp  (cytosol)
   Genes: CCY20001.1

6. (3R)-3-Hydroxydecanoyl-[acyl-carrier-protein]:NADP+ oxidoreductase, EC 1.1.1.100, 2.3.1.85, 2.3.1.86
   (R)-3-Hydroxydecanoyl-[acyl-carrier protein] + NADP <-> 3-oxodecanoyl-acp + NADPH + H+  (cytosol)
   Genes: CCY20001.1

7. (3R)-3-Hydroxyhexanoyl-[acyl-carrier-protein]:NADP+ oxidoreductase, EC 1.1.1.100, 2.3.1.85, 2.3.1.86
   D-3-Hydroxyhexanoyl-[acp] + NADP <-> NADPH + 3-Oxohexanoyl-[acp]  (cytosol)
   Genes: CCY20001.1

8. (3R)-3-Hydroxybutanoyl-[acyl-carrier-protein] hydro-lyase, EC 2.3.1.85, 2.3.1.86, 4.2.1.58
   D-3-Hydroxyhexanoyl-[acp] <-> (2E)-Hexenoyl-[acp] + H2O  (cytosol)
   Genes: CCY19955.1 or CCY19596.1

9. (3R)-3-Hydroxybutanoyl-[acyl-carrier protein]:NADP+ oxidoreductase, EC 1.1.1.100, 2.3.1.85, 2.3.1.86
   NADP + (R)-3-Hydroxybutanoyl-[acyl-carrier protein] <-> NADPH + Acetoacetyl-ACP  (cytosol)
   Genes: CCY20001.1

10. Palmitate:CoA ligase (AMP-forming), EC 6.2.1.3
   ATP + CoA + Palmitate -> Palmitoyl-CoA + PPi + AMP + H+  (cytosol)
   Genes: CCY17339.1

11. (3R)-3-Hydroxytetradecanoyl-[acyl-carrier-protein]:NADP+ oxidoreductase, EC 1.1.1.100, 2.3.1.85, 2.3.1.86
   NADP + HMA <-> NADPH + 3-oxotetradecanoyl-acp  (cytosol)
   Genes: CCY20001.1

12. (3R)-3-Hydroxybutanoyl-[acyl-carrier-protein] hydro-lyase, EC 2.3.1.85, 2.3.1.86, 4.2.1.58
   D-3-Hydroxydodecanoyl-[acp] <-> (2E)-Dodecenoyl-[acp] + H2O  (cytosol)
   Genes: CCY19955.1 or CCY19596.1

13. Acetyl-CoA:carbon-dioxide ligase (ADP-forming), EC 6.4.1.2
   ATP + Acetyl-CoA + H2CO3 -> ADP + Phosphate + H+ + Malonyl-CoA  (cytosol)
   Genes: CCY19952.1 or CCY17618.1 or CCY19953.1 or CCY17618.1

14. Malonyl-CoA:[acyl-carrier-protein] S-malonyltransferase, EC 2.3.1.39, 2.3.1.85, 2.3.1.86
   H+ + Malonyl-CoA + ACP <-> CoA + Malonyl-acyl-carrierprotein-  (cytosol)
   Genes: CCY20004.1 or CCY19951.1

15. butyryl-[acyl-carrier protein]:malonyl-[acyl-carrier-protein] C-acyltransferase (decarboxylating), EC 2.3.1.179, 2.3.1.180, 2.3.1.41
   Butyryl-ACP + Malonyl-acyl-carrierprotein- -> 3-Oxohexanoyl-[acp] + CO2 + ACP  (cytosol)
   Genes: CCY20000.1 or CCY19594.1

16. acetyl-CoA:[acyl-carrier-protein] S-acetyltransferase, EC 2.3.1.179, 2.3.1.180, 2.3.1.38
   Acetyl-CoA + ACP <-> CoA + Acetyl-ACP  (cytosol)
   Genes: CCY19951.1

17. Acyl-[acyl-carrier-protein]:malonyl-[acyl-carrier-protein] C-acyltransferase (decarboxylating), EC 2.3.1.179, 2.3.1.180, 2.3.1.41
   Acetyl-ACP + Malonyl-acyl-carrierprotein- -> CO2 + Acetoacetyl-ACP + ACP  (cytosol)
   Genes: CCY20000.1 or CCY19594.1

18. hexanoyl-[acyl-carrier protein]:malonyl-[acyl-carrier-protein] C-acyltransferase (decarboxylating), EC 2.3.1.179, 2.3.1.180, 2.3.1.41
   Hexanoyl-ACP + H+ + Malonyl-acyl-carrierprotein- -> 3-oxooctanoyl-acp + CO2 + ACP  (cytosol)
   Genes: CCY20000.1 or CCY19594.1

19. (3R)-3-Hydroxyoctanoyl-[acyl-carrier-protein]:NADP+ oxidoreductase, EC 1.1.1.100, 2.3.1.85, 2.3.1.86
   NADP + (R)-3-Hydroxyoctanoyl-[acyl-carrier protein] <-> NADPH + H+ + 3-oxooctanoyl-acp  (cytosol)
   Genes: CCY20001.1

20. FabH, EC 2.3.1.180
   Acetyl-CoA + Malonyl-acyl-carrierprotein- -> Acetoacetyl-ACP + CoA + CO2  (cytosol)
   Genes: CCY20002.1

21. Decanoyl-[acyl-carrier protein]:malonyl-[acyl-carrier-protein] C-acyltransferase (decarboxylating), EC 2.3.1.179, 2.3.1.180, 2.3.1.41
   Decanoyl-ACP + Malonyl-acyl-carrierprotein- -> 3-oxododecanoyl-acp + CO2 + ACP  (cytosol)
   Genes: CCY20000.1 or CCY19594.1

22. dodecanoyl-[acyl-carrier-protein]:malonyl-[acyl-carrier-protein] C-acyltransferase (decarboxylating), EC 2.3.1.179, 2.3.1.180, 2.3.1.41
   Dodecanoyl-ACP + Malonyl-acyl-carrierprotein- -> 3-oxotetradecanoyl-acp + CO2 + ACP  (cytosol)
   Genes: CCY20000.1 or CCY19594.1

23. Tetradecanoyl-[acyl-carrier protein]:malonyl-[acyl-carrier-protein] C-acyltransferase (decarboxylating), EC 2.3.1.179, 2.3.1.180, 2.3.1.41
   Myristoyl-ACP + Malonyl-acyl-carrierprotein- -> CO2 + 3-oxohexadecanoyl-acp + ACP  (cytosol)
   Genes: CCY20000.1 or CCY19594.1

24. Octanoyl-[acyl-carrier protein]:malonyl-[acyl-carrier-protein] C-acyltransferase (decarboxylating), EC 2.3.1.179, 2.3.1.180, 2.3.1.41
   Octanoyl-ACP + Malonyl-acyl-carrierprotein- -> CO2 + 3-oxodecanoyl-acp + ACP  (cytosol)
   Genes: CCY20000.1 or CCY19594.1

Genes: CCY19955.1, CCY19596.1, CCY20000.1, CCY19594.1, CCY20002.1, CCY20001.1, CCY20004.1, CCY19951.1, CCY17339.1, CCY19952.1, CCY17618.1, CCY19953.1